iCHO2441 (HamedRst/GEM-engine): Steroid Metabolism
Organism: an organism or community that the file does not name
53 reactions and 44 genes.
The model file names no subsystems; reactions are grouped by the subsystem or pathway that their identifiers have in BiGG, VMH, KEGG or MetaCyc, so a group may be only a fragment of its pathway.

- 3'-Phosphoadenosine 5'-phosphosulfate; (2R,3S,4R,5R)-5-(6-amino-9H-purin-9-yl)-4-hydroxy-2-({[(sulfonatooxy)phosphinato]oxy}methyl)oxolan-3-yl phosphate + 17beta-hydroxy-5alpha-androstan-3-one => H+ + adenosine 3',5'-bismonophosphate(4-) + 5alpha-Dihydrotestosterone sulfate in the cytosol. 5alpha-Dihydrotestosterone sulfotransferase, encoded by 100753164 or 100751624 or 100751331 or 100751913.
- H+ + NADPH(-4) + cortisone <=> NADP(-3) + cortisol in the endoplasmic reticulum. 11-beta-hydroxysteroid dehydrogenase type 1 (EC 1.1.1.146), encoded by 100762502.
- H+ + NADH(2-) + cortisone <=> NAD(1-) + cortisol in the endoplasmic reticulum. 11-beta-hydroxysteroid dehydrogenase type 2 (EC 1.1.1.146), encoded by 100766725.
- H+ + NADH(2-) + 5alpha-androstane-3,17-dione <=> androsterone + NAD(1-) in the endoplasmic reticulum. 3 alpha-hydroxysteroid dehydrogenase (type 3) (EC 1.1.1.50), encoded by 100762147.
- androsterone + H+ + NADPH(-4) + 1.5 O2 => NADP(-3) + 2 H2O + 16alpha-hydroxydehydroepiandrosterone in the endoplasmic reticulum. 17-beta-hydroxysteroid dehydrogenase (type 7), encoded by 100767580.
- H+ + NADPH(-4) + 5alpha-androstane-3,17-dione <=> androsterone + NADP(-3) in the endoplasmic reticulum. 3 alpha-hydroxysteroid dehydrogenase (type 3) (EC 1.1.1.50), encoded by 100762147.
- androsterone + UDP-alpha-D-glucuronate(3-) => androsterone 3-glucosiduronic acid + UDP in the endoplasmic reticulum. UDP-glucuronosyltransferase 1-10 precursor, microsomal (EC 2.4.1.17), encoded by 100763538 or 100762380 or 100751325 or 100751798 or 100763430 or 103163585.
- NAD(1-) + pregnenolone => H+ + NADH(2-) + progesterone in the endoplasmic reticulum. 3 beta-hydroxysteroid dehydrogenase/delta 5-->4-isomerase type I (EC 5.3.3.1), encoded by 100772588 or 100770922.
- H+ + NADH(2-) + androst-4-ene-3,17-dione => NAD(1-) + testosterone in the endoplasmic reticulum. 17-beta-hydroxysteroid dehydrogenase (EC 1.1.1.51), encoded by 100751897 or 100751291.
- NAD(1-) + 3beta-hydroxyandrost-5-en-17-one => H+ + NADH(2-) + androst-4-ene-3,17-dione in the endoplasmic reticulum. 3 beta-hydroxysteroid dehydrogenase/delta 5-->4-isomerase type I (EC 5.3.3.1), encoded by 100772588 or 100770922.
- H+ + NADPH(-4) + androst-4-ene-3,17-dione => NADP(-3) + testosterone in the endoplasmic reticulum. testicular 17-beta-hydroxysteroid dehydrogenase (EC 1.1.1.64), encoded by 100767644.
- NADPH(-4) + 2 O2 + testosterone => NADP(-3) + 2 H2O + Estradiol c + Formate in the endoplasmic reticulum. aromatase, encoded by 100769024.
- H+ + NADPH(-4) + O2 + Estradiol c => NADP(-3) + H2O + 4,17 dihydroxy estradiol in the endoplasmic reticulum. cytochrome P450 1B1, encoded by (100759241 and 100689241) or (100766524 and 100689241) or (100751269 and 100689241).
- Estradiol c + UDP-alpha-D-glucuronate(3-) => 17beta-estradiol 3-glucosiduronic acid + UDP in the endoplasmic reticulum. UDP-glucuronosyltransferase 1-10 precursor, microsomal (EC 2.4.1.17), encoded by 100755423 or 100762963.
- H+ + NADPH(-4) + O2 + testosterone => NADP(-3) + H2O + w hydroxy testosterone; 19-Hydroxytestosterone in the endoplasmic reticulum. cytochrome p450 P450 3A43 (EC 1.14.14.1), encoded by 100769024.
- H+ + NADPH(-4) + O2 + testosterone => 6 beta hydroxy testosterone + NADP(-3) + H2O in the endoplasmic reticulum. cytochrome p450 P450 3A7, encoded by 100766524.
- H+ + NADPH(-4) + testosterone => 17beta-hydroxy-5alpha-androstan-3-one + NADP(-3) in the endoplasmic reticulum. 3-oxo-5-alpha-steroid 4-dehydrogenase (EC 1.3.1.3), encoded by 100761447 or 100766917 or 100770660.
- 17beta-hydroxy-5alpha-androstan-3-one + UDP-alpha-D-glucuronate(3-) => 5alpha-Dihydrotestosterone glucuronide + UDP in the endoplasmic reticulum. UDP-glucuronosyltransferase 1-10 precursor, microsomal, encoded by 100751325 or 103163585 or 100763430 or 100750340 or 100762380.
- testosterone + UDP-alpha-D-glucuronate(3-) => UDP + testosterone 3-glucosiduronic acid in the endoplasmic reticulum. UDP-glucuronosyltransferase 1-10 precursor, microsomal (EC 2.4.1.17), encoded by 100755423 or 100762380 or 100750340 or 100763538.
- NADPH(-4) + 2 O2 + androst-4-ene-3,17-dione => NADP(-3) + 2 H2O + Estrone cytosol + Formate in the endoplasmic reticulum. aromatase, encoded by 100769024.
- H+ + NADPH(-4) + Estrone cytosol => NADP(-3) + Estradiol c in the endoplasmic reticulum. testicular 17-beta-hydroxysteroid dehydrogenase (EC 1.1.1.51, 1.1.1.62), encoded by 100767580.
- H+ + NADH(2-) + Estrone cytosol => NAD(1-) + Estradiol c in the endoplasmic reticulum. 17-beta-hydroxysteroid dehydrogenase (EC 1.1.1.51, 1.1.1.62), encoded by 100751897 or 100751291.
- NAD(1-) + 17alpha-hydroxypregnenolone => H+ + NADH(2-) + 17alpha-hydroxyprogesterone in the endoplasmic reticulum. 3 beta-hydroxysteroid dehydrogenase/delta 5-->4-isomerase type I (EC 5.3.3.1), encoded by 100772588 or 100770922.
- NADPH(-4) + O2 + 17alpha-hydroxyprogesterone => NADP(-3) + H2O + androst-4-ene-3,17-dione + acetate in the endoplasmic reticulum. Cytochrome P450 17A1 (EC 1.14.99.9), encoded by 100758683 and 100689241.
- H+ + NADPH(-4) + androst-4-ene-3,17-dione => NADP(-3) + 5alpha-androstane-3,17-dione in the endoplasmic reticulum. 3-oxo-5-alpha-steroid 4-dehydrogenase (EC 1.3.1.22), encoded by 100761447 or 100766917 or 100770660.
- H+ + NADPH(-4) + O2 + 17alpha-hydroxyprogesterone => 11-deoxycortisol + NADP(-3) + H2O in the endoplasmic reticulum. Steroid 21-hydroxylase (EC 1.14.13), encoded by 100767691.
- Estrone cytosol + UDP-alpha-D-glucuronate(3-) => estrone 3-glucosiduronic acid + UDP in the endoplasmic reticulum. UDP-glucuronosyltransferase 1-10 precursor, microsomal (EC 2.4.1.17), encoded by 100755423.
- H+ + NADPH(-4) + O2 + progesterone => NADP(-3) + H2O + 17alpha-hydroxyprogesterone in the endoplasmic reticulum. Cytochrome P450 17A1 (EC 1.14.99.9), encoded by 100758683.
- H+ + NADPH(-4) + O2 + progesterone => 11-deoxycorticosterone + NADP(-3) + H2O in the endoplasmic reticulum. Steroid 21-hydroxylase (EC 1.14.13), encoded by 100767691.
- NAD(1-) + 17alpha-hydroxypregnenolone => H+ + NADH(2-) + 17alpha-hydroxyprogesterone in the cytosol. 3 beta-hydroxysteroid dehydrogenase/delta 5-->4-isomerase type I (EC 5.3.3.1), encoded by 103163008 or 100770922.
- H+ + NADPH(-4) + 2 O2 + cholesterol => 2 H2O + NADP(-3) + 4-methylpentanal + pregnenolone in the mitochondrion. Cytochrome P450 11A1, mitochondrial [Precursor], encoded by 100752606 and 100773278 and 100751853.
- 11-deoxycorticosterone + H+ + NADPH(-4) + O2 => H2O + NADP(-3) + corticosterone in the mitochondrion. Steroid 11-beta-hydroxylase, encoded by 100768882 or 100773278 or 107977023 or 100771648.
- 11-deoxycortisol + H+ + NADPH(-4) + O2 => H2O + NADP(-3) + cortisol in the mitochondrion. Steroid 11-beta-hydroxylase (EC 1.14.15.4), encoded by 100768882 or 100773278 or 107977023 or 100771648.
- 11-deoxycorticosterone + H+ + NADPH(-4) + 2 O2 => 2 H2O + NADP(-3) + aldosterone in the mitochondrion. Steroid 11-beta-hydroxylase, encoded by 100768882 or 100773278 or 107977023 or 100771648.
- H+ + NADPH(-4) + O2 + pregnenolone => NADP(-3) + H2O + 17alpha-hydroxypregnenolone in the endoplasmic reticulum. Cytochrome P450 17A1 (EC 1.14.99.9), encoded by 100758683.
- NADPH(-4) + O2 + 17alpha-hydroxypregnenolone => NADP(-3) + H2O + 3beta-hydroxyandrost-5-en-17-one + acetate in the endoplasmic reticulum. Cytochrome P450 17A1 (EC 1.14.99.9), encoded by 100758683 and 100689241.
- H2O + 3beta-hydroxyandrost-5-en-17-one 3-sulfate(1-) => H+ + 3beta-hydroxyandrost-5-en-17-one + sulfate in the endoplasmic reticulum. Steryl-sulfatase (EC 3.1.6.2), no gene assigned.
- 3'-Phosphoadenosine 5'-phosphosulfate; (2R,3S,4R,5R)-5-(6-amino-9H-purin-9-yl)-4-hydroxy-2-({[(sulfonatooxy)phosphinato]oxy}methyl)oxolan-3-yl phosphate + testosterone => H+ + adenosine 3',5'-bismonophosphate(4-) + testosterone sulfate in the cytosol. testosterone sulfotransferase, encoded by 100753164 or 100751624 or 100751331 or 100751913.
- bilirubin(2-) + 2 H+ + UDP-alpha-D-glucuronate(3-) <=> UDP + Bilirubin monoglucuronide in the endoplasmic reticulum. UDP-glucuronosyltransferase 1-10 precursor, microsomal (EC 2.4.1.17), encoded by 100755423.
- bilirubin(2-) + 2 UDP-alpha-D-glucuronate(3-) => bis(beta-glucosyluronate)bilirubin + 2 UDP in the endoplasmic reticulum. UDP-glucuronosyltransferase 1-10 precursor, microsomal (EC 2.4.1.95), encoded by 100755423.
- UDP-alpha-D-glucuronate(3-) + 3alpha-hydroxy-5beta-androstan-17-one => 3alpha-hydroxy-5beta-androstan-17-one 3-glucosiduronic acid + UDP in the endoplasmic reticulum. UDP-glucuronosyltransferase 1-10 precursor, microsomal (EC 2.4.1.17), encoded by 100763538.
- Estriol c + UDP-alpha-D-glucuronate(3-) => 16-Glucuronide-estriol + UDP in the endoplasmic reticulum. UDP-glucuronosyltransferase 1-10 precursor, microsomal (EC 2.4.1.17), encoded by 100763538.
- H+ + NADPH(-4) + progesterone => NADP(-3) + (20S)-20-hydroxypregn-4-en-3-one in the cytosol. aldo-keto reductase family 1, member C1 (chlordecone reductase; 3-alpha hydroxysteroid dehydrogenase, type I; dihydrodiol dehydrogenase 4) (EC 1.1.1.149), encoded by 100770100.
- H+ + NADPH(-4) + Estrone cytosol <=> NADP(-3) + Estradiol c in the cytosol. testicular 17-beta-hydroxysteroid dehydrogenase (EC 1.1.1.51, 1.1.1.62), encoded by 100750866 or 100766230.
- 3'-Phosphoadenosine 5'-phosphosulfate; (2R,3S,4R,5R)-5-(6-amino-9H-purin-9-yl)-4-hydroxy-2-({[(sulfonatooxy)phosphinato]oxy}methyl)oxolan-3-yl phosphate + cholesterol => H+ + adenosine 3',5'-bismonophosphate(4-) + cholesterol sulfate in the cytosol. steroid sulfotransferase (EC 2.8.2.2), encoded by 100774216.
- H2O + cholesterol sulfate => H+ + cholesterol + sulfate in the cytosol. Steryl-sulfatase (EC 3.1.6.2), no gene assigned.
- 3'-Phosphoadenosine 5'-phosphosulfate; (2R,3S,4R,5R)-5-(6-amino-9H-purin-9-yl)-4-hydroxy-2-({[(sulfonatooxy)phosphinato]oxy}methyl)oxolan-3-yl phosphate + 3beta-hydroxyandrost-5-en-17-one => H+ + adenosine 3',5'-bismonophosphate(4-) + 3beta-hydroxyandrost-5-en-17-one 3-sulfate(1-) in the cytosol. Dehydroepiandrosterone sulfotransferase (EC 2.8.2.15, 2.8.2.2), no gene assigned.
- H2O + 3beta-hydroxyandrost-5-en-17-one 3-sulfate(1-) => H+ + 3beta-hydroxyandrost-5-en-17-one + sulfate in the cytosol. Steryl-sulfatase (EC 3.1.6.2), no gene assigned.
- 3'-Phosphoadenosine 5'-phosphosulfate; (2R,3S,4R,5R)-5-(6-amino-9H-purin-9-yl)-4-hydroxy-2-({[(sulfonatooxy)phosphinato]oxy}methyl)oxolan-3-yl phosphate + Estrone cytosol => H+ + adenosine 3',5'-bismonophosphate(4-) + estrone 3-sulfate(1-) in the cytosol. Estrogen sulfotransferase (EC 2.8.2.4), encoded by 100769643.
- H2O + estrone 3-sulfate(1-) => H+ + Estrone cytosol + sulfate in the cytosol. Steryl-sulfatase (EC 3.1.6.2), no gene assigned.
- NAD(1-) + pregnenolone => H+ + NADH(2-) + progesterone in the cytosol. 3 beta-hydroxysteroid dehydrogenase/delta 5-->4-isomerase type I (EC 5.3.3.1), encoded by 103163008 or 100770922.
- 3'-Phosphoadenosine 5'-phosphosulfate; (2R,3S,4R,5R)-5-(6-amino-9H-purin-9-yl)-4-hydroxy-2-({[(sulfonatooxy)phosphinato]oxy}methyl)oxolan-3-yl phosphate + pregnenolone => H+ + adenosine 3',5'-bismonophosphate(4-) + pregnenolone sulfate in the cytosol. steroid sulfotransferase (EC 2.8.2.2), encoded by 100774216.
- H2O + pregnenolone sulfate => H+ + sulfate + pregnenolone in the cytosol. Steryl-sulfatase (EC 3.1.6.2), no gene assigned.

Genes: 100753164, 100751624, 100751331, 100751913, 100770100, 100774216, 100769643, 100762502, 100766725, 100750866, 100766230, 100751897, 100751291, 100767644, 100767580, 100762147, 103163008, 100770922, 100772588, 100752606, 100773278, 100751853, 100768882, 107977023, 100771648, 100758683, 100689241, 100769024, 100759241, 100766524, 100751269, 100767691, 100761447, 100766917, 100770660, 100755423, 100763538, 100762380, 100751325, 100751798, 100763430, 103163585, 100750340, 100762963